AGORA2 Escherichia coli 2726950: Thiamine metabolism
Organism: Escherichia coli 2726950
15 reactions and 19 genes.

reaction | equation | compartment | EC | gene rule | PMID
4-amino-5-hydroxymethyl-2-methylpyrimidine synthetase | 5-amino-1-(5-phospho-D-ribosyl)imidazole + Water => 4-Amino-5-hydroxymethyl-2-methylpyrimidine + glycolaldehyde + 0.5 O2 + hydrogenphosphate | cytosol | - | EC2726950_RS23320 | -
hydroxymethylpyrimidine kinase (ATP) | 4-Amino-5-hydroxymethyl-2-methylpyrimidine + ATP => 4-Amino-2-methyl-5-phosphomethylpyrimidine + ADP + proton | cytosol | 2.7.1.49 | EC2726950_RS13285 | -
phosphomethylpyrimidine kinase | 4-Amino-2-methyl-5-phosphomethylpyrimidine + ATP => 2-Methyl-4-amino-5-hydroxymethylpyrimidine diphosphate + ADP | cytosol | 2.7.4.7 | 1116123.3.2579_18.peg | -
thiamine-phosphate diphosphorylase | 2-Methyl-4-amino-5-hydroxymethylpyrimidine diphosphate + 4-Methyl-5-(2-phosphoethyl)-thiazole + proton => Diphosphate + Thiamin monophosphate | cytosol | 2.5.1.3 | EC2726950_RS23315 | -
Thiamin Phosphatase | Water + Thiamin monophosphate => hydrogenphosphate + Thiamin | cytosol | 3.1.3.1, 3.1.3.100, 3.1.3.2 | - | -
thiamine kinase | ATP + Thiamin => ADP + proton + Thiamin monophosphate | cytosol | 2.7.1.89 | EC2726950_RS07405 or WP_001116592.1 | -
thiamine-phosphate kinase | ATP + Thiamin monophosphate => ADP + Thiamine diphosphate | cytosol | 2.7.4.16 | WP_000742109.1 or EC2726950_RS03820 | -
Thiamine-phosphate diphosphorylase | 2-Methyl-4-amino-5-hydroxymethylpyrimidine diphosphate + 4-Methyl-5-[2-(phosphonooxy)ethyl]-1,3-thiazole-2-carboxylate + 2 proton <=> Carbon dioxide + Diphosphate + Thiamin monophosphate | cytosol | - | 1116123.3.4576_5.peg | -
thiaminase | Water + Thiamin => 4-Amino-5-hydroxymethyl-2-methylpyrimidine + 4-Methyl-5-(2-hydroxyethyl)-thiazole + proton | cytosol | 3.5.99.2 | WP_001237072.1 or EC2726950_RS04995 | -
hydroxyethylthiazole kinase | 4-Methyl-5-(2-hydroxyethyl)-thiazole + ATP => 4-Methyl-5-(2-phosphoethyl)-thiazole + ADP + proton | cytosol | 2.7.1.50 | EC2726950_RS13290 or WP_024169223.1 | -
4-amino-2-methyl-5-phosphomethylpyrimidine synthetase | 5-amino-1-(5-phospho-D-ribosyl)imidazole + Water + Nicotinamide adenine dinucleotide => 4-Amino-2-methyl-5-phosphomethylpyrimidine + 2 Formate + 3 proton + Nicotinamide adenine dinucleotide - reduced | cytosol | - | - | -
4-amino-2-methyl-5-phosphomethylpyrimidine synthetase | 5-amino-1-(5-phospho-D-ribosyl)imidazole + S-Adenosyl-L-methionine => 4-Amino-2-methyl-5-phosphomethylpyrimidine + carbon monoxide + 5-Deoxyadenosine + Formate + 2 proton + L-methionine | cytosol | - | 1116123.3.4577_16.peg | -
tRNA uracil 4-sulfurtransferase | Adenylyl-[ThiS protein] + S-sulfanylcysteine-[IscS protein] + Nicotinamide adenine dinucleotide phosphate - reduced <=> AMP + HS-[IscS protein] + Nicotinamide adenine dinucleotide phosphate + Thiocarboxy-[ThiS protein] | cytosol | - | 1116123.3.726_15.peg | -
Thiazole synthase | 1-deoxy-D-xylulose 5-phosphate + Iminoglycine + Thiocarboxy-[ThiS protein] <=> 2-[(2R,5Z)-2-Carboxy-4-methylthiazol-5(2H)-ylidene]ethyl phosphate + 2 Water + proton + [ThiS protein] | cytosol | - | 1116123.3.4573.peg | -
thiazole phosphate synthesis | ATP + L-cysteine + 1-deoxy-D-xylulose 5-phosphate + L-tyrosine => 4-Hydroxy-benzyl alcohol + 4-Methyl-5-(2-phosphoethyl)-thiazole + L-alanine + AMP + Carbon dioxide + Water + proton + Diphosphate | cytosol | - | unknown genes and EC2726950_RS23310 and EC2726950_RS23300 and unknown gene and EC2726950_RS23305 | -